AGORA2 Acinetobacter junii NIPH 182: Nucleotide interconversion
Organism: Acinetobacter junii NIPH 182
63 reactions and 46 genes.

1. Adenylate Kinase, EC 2.7.4.3
   AMP + ATP <-> 2 ADP  (cytosol)
   Genes: 1217665.3.2591_17.peg

2. Adentylate Kinase (GTP), EC 2.7.4.10, 2.7.4.4
   AMP + GTP <-> ADP + GDP  (cytosol)
   Genes: 1217665.3.2591_17.peg

3. Adenylate Cyclase, EC 4.6.1.1
   ATP -> 3,5-cyclic AMP(1-) + Diphosphate  (cytosol)
   Genes: (F949_RS13050 or F949_RS10965) or (F949_RS10965 or F949_RS13050)

4. 3, 5-Cyclic-Nucleotide Phosphodiesterase, EC 3.1.4.17, 3.1.4.53
   3,5-cyclic AMP(1-) + H2O -> AMP + H+  (cytosol)
   Genes: F949_RS14570

5. ADPribose Diphosphatase, EC 3.6.1.13
   ADPribose + H2O -> AMP + 2 H+ + alpha-D-Ribose 5-phosphate  (cytosol)
   Genes: F949_RS14575

6. Adenylosuccinate Synthase, EC 6.3.4.4
   L-aspartate + GTP + IMP -> N6-(1,2-Dicarboxyethyl)-AMP + GDP + 2 H+ + phosphate  (cytosol)
   Genes: 1217665.3.2213.peg

7. Ap4A hydrolase, EC 3.6.1.41
   P(1),P(4)-bis(5-adenosyl) tetraphosphate(4-) + H2O -> 2 ADP + 2 H+  (cytosol)
   Genes: F949_RS00885

8. 3, 5-Bisphosphate Nucleotidase, EC 3.1.3.7, 3.1.3.97
   H2O + adenosine 3,5-bismonophosphate(4-) -> AMP + phosphate  (cytosol)
   Genes: F949_RS10880

9. 3,5-Cyclic-nucleotide 5-nucleotidohydrolase
   3,5-Cyclic nucleotide + H2O <-> Nucleoside 5-phosphate  (cytosol)
   Genes: F949_RS14570

10. Cytidylate Kinase (CMP), EC 2.7.4.14, 2.7.4.25
   ATP + CMP <-> ADP + CDP  (cytosol)
   Genes: F949_RS08920 or WP_004954099.1

11. adenylate kinase (CTP)
   AMP + CTP <-> ADP + CDP  (cytosol)
   Genes: 1217665.3.2591_17.peg

12. Nucleoside-Diphosphate Kinase (ATP:CDP), EC 2.7.4.6
   ATP + CDP <-> ADP + CTP  (cytosol)
   Genes: F949_RS00905 or ndk [WP_003654870.1]

13. dCTP deaminase, EC 3.5.4.13
   CTP + H2O + H+ -> Ammonium + UTP  (cytosol)
   Genes: dcd [WP_004914176.1] or F949_RS05055

14. CTP Synthase (NH3), EC 6.3.4.2
   ATP + Ammonium + UTP -> ADP + CTP + 2 H+ + phosphate  (cytosol)
   Genes: F949_RS09240 or (F949_RS07305 or WP_004953419.1)

15. Nucleoside-Diphosphate Kinase (ATP:UDP), EC 2.7.4.6
   ATP + UDP <-> ADP + UTP  (cytosol)
   Genes: 1217665.3.165_16.peg

16. Uridine triphosphate:AMP phosphotransferase, EC 2.7.4.10
   AMP + UTP <-> ADP + UDP  (cytosol)
   Genes: 1217665.3.2591_17.peg

17. Ribonucleoside-Diphosphate Reductase (CDP), EC 1.17.4.1
   CDP + Reduced thioredoxin -> dCDP + H2O + Oxidized thioredoxin  (cytosol)
   Genes: F949_RS04815 or F949_RS04820

18. adenylate kinase (dCTP)
   AMP + dCTP <-> ADP + dCDP  (cytosol)
   Genes: 1217665.3.2591_17.peg

19. Cytidylate Kinase (dCMP), EC 2.7.4.13, 2.7.4.14, 2.7.4.25
   ATP + dCMP <-> ADP + dCDP  (cytosol)
   Genes: WP_004954099.1 or F949_RS08920

20. Nucleoside-Diphosphate Kinase (ATP:dCDP), EC 2.7.4.6
   ATP + dCDP <-> ADP + dCTP  (cytosol)
   Genes: F949_RS00905 or ndk [WP_003654870.1]

21. dCTP deaminase, EC 3.5.4.13
   dCTP + H2O + H+ -> dUTP + Ammonium  (cytosol)
   Genes: F949_RS05055 or dcd [WP_004914176.1]

22. adenylate kinase (dUTP)
   AMP + dUTP <-> ADP + dUDP  (cytosol)
   Genes: 1217665.3.2591_17.peg

23. Nucleoside-Diphosphate Kinase (ATP:dUDP), EC 2.7.4.6
   ATP + dUDP <-> ADP + dUTP  (cytosol)
   Genes: F949_RS00905 or ndk [WP_003654870.1]

24. ATP:dUMP Phosphotransferase, EC 3.2.1.18
   ATP + dUMP <-> ADP + dUDP  (cytosol)
   Genes: (WP_004951594.1 or F949_RS03540) or WP_004953068.1

25. Deoxyguanylate Kinase (dGMP:ATP), EC 2.7.4.12, 2.7.4.13, 2.7.4.8
   ATP + dGMP <-> ADP + dGDP  (cytosol)
   Genes: (F949_RS03540 or WP_004951594.1) or WP_004951139.1 or (WP_004951594.1 or F949_RS03540)

26. adenylate kinase (dGTP)
   AMP + dGTP <-> ADP + dGDP  (cytosol)
   Genes: 1217665.3.2591_17.peg

27. Nucleoside-Diphosphate Kinase (ATP:dGDP), EC 2.7.4.6
   ATP + dGDP <-> ADP + dGTP  (cytosol)
   Genes: F949_RS00905 or ndk [WP_003654870.1]

28. Nucleoside triphosphate tripolyhydrolase, EC 3.1.5.1
   dGTP + H2O -> Deoxyguanosine + triphosphate(5-)  (cytosol)
   Genes: WP_004913557.1

29. adenylate kinase (Inorganic triphosphate), EC 2.7.4.3
   AMP + triphosphate(5-) <-> ADP + Diphosphate  (cytosol)
   Genes: WP_004956298.1 or F949_RS13200

30. IMP Dehydrogenase, EC 1.1.1.205
   H2O + IMP + NAD+ -> H+ + NADH + Xanthosine 5-phosphate  (cytosol)
   Genes: 1217665.3.2646_19.peg or 1217665.3.776_19.peg

31. GMP Synthase, EC 6.3.5.2
   ATP + L-glutamine + H2O + Xanthosine 5-phosphate -> AMP + L-glutamate + GMP + 2 H+ + Diphosphate  (cytosol)
   Genes: 1217665.3.1754_17.peg or 1217665.3.552_17.peg

32. Guanylate Kinase (GMP:ATP), EC 2.7.4.8
   ATP + GMP <-> ADP + GDP  (cytosol)
   Genes: (WP_004951594.1 or F949_RS03540) or (F949_RS03540 or WP_004951594.1)

33. guanylate kinase (GMPdATP), EC 2.7.4.8
   dATP + GMP <-> dADP + GDP  (cytosol)
   Genes: WP_004951594.1 or F949_RS03540

34. adenylate kinase (dATP)
   AMP + dATP <-> ADP + dADP  (cytosol)
   Genes: 1217665.3.2591_17.peg

35. Nucleoside-Diphosphate Kinase (ATP:dADP), EC 2.7.4.6
   ATP + dADP <-> ADP + dATP  (cytosol)
   Genes: F949_RS00905 or ndk [WP_003654870.1]

36. ATP:AMP Phosphotransferase Ec:2.7.4.11
   ATP + dAMP(2-) <-> ADP + dADP  (cytosol)
   Genes: WP_004956298.1 or F949_RS13200

37. 5-Nucleotidase (GMP), EC 3.1.3.5
   GMP + H2O -> Guanosine + phosphate  (cytosol)
   Genes: F949_RS01210

38. Guanosine Aminohydrolase, EC 3.5.4.15
   Guanosine + H2O + H+ <-> Ammonium + xanthosine  (cytosol)
   Genes: F949_RS07360 or F949_RS15025

39. Purine-Nucleoside Phosphorylase (Xanthosine), EC 2.4.2.-, 2.4.2.1
   phosphate + xanthosine <-> alpha-D-Ribose 1-phosphate + Xanthine  (cytosol)
   Genes: F949_RS04720

40. 5-Nucleotidase (XMP), EC 3.1.3.5
   H2O + Xanthosine 5-phosphate -> phosphate + xanthosine  (cytosol)
   Genes: F949_RS01210

41. Inosine hydrolase, EC 3.2.2.8
   H2O + Inosine -> Hypoxanthine + D-ribose  (cytosol)
   Genes: WP_004950530.1

42. Nucleoside-Diphosphate Kinase (ATP:GDP), EC 2.7.4.6
   ATP + GDP <-> ADP + GTP  (cytosol)
   Genes: F949_RS00905 or ndk [WP_003654870.1]

43. Nucleoside-Diphosphate Kinase (ATP:DIDP), EC 2.7.4.6
   ATP + dIDP <-> ADP + dITP(4-)  (cytosol)
   Genes: ndk [WP_003654870.1]

44. ATP:nucleoside-phosphate phosphotransferase
   ATP + Nucleoside phosphate <-> ADP + Nucleoside diphosphate  (cytosol)
   Genes: WP_004951594.1 or F949_RS03540

45. 5-Nucleotidase (dAMP), EC 3.1.3.5, 3.1.3.89
   dAMP(2-) + H2O -> 2-deoxyadenosine + phosphate  (cytosol)
   Genes: F949_RS01210

46. Deoxyadenosine Deaminase, EC 3.5.4.4
   2-deoxyadenosine + H2O + H+ -> Deoxyinosine + Ammonium  (cytosol)
   Genes: F949_RS11345 or WP_004955131.1

47. 5-Nucleotidase (AMP), EC 3.1.3.5
   AMP + H2O -> Adenosine + phosphate  (cytosol)
   Genes: F949_RS01210

48. Adenosine Kinase, EC 2.7.1.20, 2.7.1.74
   Adenosine + ATP -> ADP + AMP + H+  (cytosol)
   Genes: WP_004957489.1 or F949_RS14920

49. 5-Nucleotidase (dGMP), EC 3.1.3.5, 3.1.3.89
   dGMP + H2O -> Deoxyguanosine + phosphate  (cytosol)
   Genes: F949_RS01210

50. 3, 5-Cyclic-Nucleotide Phosphodiesterase, EC 3.1.4.17, 3.1.4.35
   3,5-cyclic GMP(1-) + H2O -> GMP + H+  (cytosol)
   Genes: F949_RS14570

51. guanosine-3,5-bis(diphosphate) 3-diphosphatase, EC 3.1.7.2
   H2O + Guanosine 3,5-bis(diphosphate) -> GDP + Diphosphate  (cytosol)
   Genes: F949_RS09015 or F949_RS03530

52. Ribonucleoside-Diphosphate Reductase (ADP), EC 1.17.4.1
   ADP + Reduced thioredoxin -> dADP + H2O + Oxidized thioredoxin  (cytosol)
   Genes: F949_RS04815 or F949_RS04820

53. Ribonucleoside-Diphosphate Reductase (GDP), EC 1.17.4.1
   GDP + Reduced thioredoxin -> dGDP + H2O + Oxidized thioredoxin  (cytosol)
   Genes: F949_RS04815 or F949_RS04820

54. Ribonucleoside-Diphosphate Reductase (UDP), EC 1.17.4.1
   Reduced thioredoxin + UDP -> dUDP + H2O + Oxidized thioredoxin  (cytosol)
   Genes: F949_RS04815 or F949_RS04820

55. Sulfate Adenylyltransferase, EC 2.7.7.4
   ATP + H+ + sulfate -> 5-adenylyl sulfate(2-) + Diphosphate  (cytosol)
   Genes: 1217665.3.1280_10.peg or 1217665.3.1281_9.peg

56. Adenylyl-Sulfate Kinase, EC 2.7.1.25
   5-adenylyl sulfate(2-) + ATP -> ADP + H+ + Phosphoadenosine phosphosulfate  (cytosol)
   Genes: 1217665.3.1281_9.peg

57. Thymidylate Synthase, EC 2.1.1.45
   dUMP + 5,10-Methylenetetrahydrofolate -> 7,8-Dihydrofolate + dTMP  (cytosol)
   Genes: 1217665.3.3067_20.peg

58. DTMP Kinase, EC 2.7.4.12, 2.7.4.13, 2.7.4.9
   ATP + dTMP -> ADP + dTDP  (cytosol)
   Genes: F949_RS06410 or WP_004951139.1 or WP_004953068.1

59. adenylate kinase (dTTP)
   AMP + dTTP <-> ADP + dTDP  (cytosol)
   Genes: 1217665.3.2591_17.peg

60. Nucleoside-Diphosphate Kinase (ATP:dTDP), EC 2.7.4.6
   ATP + dTDP <-> ADP + dTTP  (cytosol)
   Genes: F949_RS00905 or ndk [WP_003654870.1]

61. UMP Kinase, EC 2.7.4.14, 2.7.4.22, 2.7.4.4
   ATP + UMP <-> ADP + UDP  (cytosol)
   Genes: (F949_RS13200 or WP_004956298.1) or (WP_004951594.1 or F949_RS03540)

62. ITPcytidine 5-phosphotransferase, EC 2.7.4.14
   Cytidine + ITP(3-) -> CMP + H+ + IDP(3-)  (cytosol)
   Genes: WP_004954099.1 or F949_RS08920

63. Nucleoside-Diphosphate Kinase (ATP:IDP), EC 2.7.4.6
   ATP + IDP(3-) <-> ADP + ITP(3-)  (cytosol)
   Genes: F949_RS00905 or ndk [WP_003654870.1]